AGORA2 Bacillus cereus MC118: Heme synthesis
Organism: Bacillus cereus MC118
10 reactions and 16 genes.

reaction | equation | compartment | EC | gene rule | PMID
glutamate-1-semialdehyde aminotransferase | L-Glutamate 1-semialdehyde ⇌ 5-Amino-4-oxopentanoate | cytosol | 5.4.3.8 | II1_RS03745 or II1_RS08075 | -
Porphobilinogen Synthase | 2 5-Amino-4-oxopentanoate → 2 H2O + H+ + Porphobilinogen | cytosol | 4.2.1.24 | II1_RS03740 | -
Hydroxymethylbilane Synthase | H2O + 4 Porphobilinogen → Hydroxymethylbilane + 4 Ammonium | cytosol | 2.5.1.61, 4.3.1.8 | II1_RS03730 | -
Uroporphyrinogen-Iii Synthase | Hydroxymethylbilane → H2O + Uroporphyrinogen III | cytosol | 4.2.1.75 | (II1_RS18130 or II1_RS03735 or WP_002160354.1) or (WP_002157934.1 or II1_RS01220) | -
Uroporphyrinogen Decarboxylase (Uroporphyrinogen Iii) | 4 H+ + Uroporphyrinogen III → 4 CO2 + Coproporphyrinogen III | cytosol | 4.1.1.37 | II1_RS14690 | -
Coproporphyrinogen Oxidase (O2 Required) | Coproporphyrinogen III + 2 H+ + O2 → 2 CO2 + 2 H2O + Protoporphyrinogen IX | cytosol | 1.3.3.3 | II1_RS00735 | -
protoporphyrin hydrolase | 3 O2 + 2 Protoporphyrinogen IX → 6 H2O + 2 Protoporphyrin | cytosol | 1.3.3.4 | II1_RS14700 or II1_RS01595 | -
Ferrochelatase, Cytosol | Fe2+ + Protoporphyrin → 2 H+ + Protoheme | cytosol | - | II1_RS14695 or II1_RS14190 | -
Heme O synthase | Farnesyl diphosphate + H2O + Protoheme → Heme O + Diphosphate | cytosol | 2.5.1.- | II1_RS08500 | -
uroporphyrinogen decarboxylase (uroporphyrinogen I) | UroporphyrinogenI + 4 H+ → 4 CO2 + Coproporphyrinogen I | cytosol | 4.1.1.37 | II1_RS14690 | -

Genes: II1_RS00735, II1_RS14695, II1_RS14190, II1_RS03745, II1_RS08075, II1_RS08500, II1_RS03730, II1_RS03740, II1_RS14700, II1_RS01595, II1_RS18130, II1_RS03735, WP_002160354.1, WP_002157934.1, II1_RS01220, II1_RS14690